Nostoc-punctiforme (paromita98/RECONSTRUCTION-OF-GENOME-SCALE-METABOLIC-MODEL): partial TCA cycle (obligate autotrophs)
Organism: Nostoc punctiforme
27 reactions and 6 genes.

1. phosphate:oxaloacetate carboxy-lyase (adding phosphate;phosphoenolpyruvate-forming) (rxn00251_c0), EC 4.1.1.31
   H2O + CO2 + Phosphoenolpyruvate → Phosphate + H+ + Oxaloacetate  (cytosol)
   Genes: NC_010628_1_6741841_6744951

2. acetyl-CoA:oxaloacetate C-acetyltransferase (thioester-hydrolysing) (rxn00256_c0), EC 2.3.3.3, 2.3.3.16, 2.3.3.1, 4.1.3.7
   H2O + Acetyl-CoA + Oxaloacetate → H+ + CoA + Citrate  (cytosol)
   Genes: NC_010628_1_6942510_6941401

3. citrate hydroxymutase (rxn00973_c0), EC 4.2.1.3, 4.2.1.4
   Citrate ⇌ Isocitrate  (cytosol)
   Genes: NC_010628_1_2352457_2355111

4. Isocitrate:NADP+ oxidoreductase (decarboxylating) (rxn00198_c0), EC 1.1.1.42
   NADP + Isocitrate → CO2 + 2-Oxoglutarate + NADPH  (cytosol)
   Genes: NC_010628_1_6765260_6763857

5. Isocitrate:NADP+ oxidoreductase (decarboxylating) (rxn01387_c0), EC 1.1.1.42
   NADP + Isocitrate ⇌ H+ + NADPH + Oxalosuccinate  (cytosol)
   Genes: NC_010628_1_6765260_6763857

6. oxalosuccinate carboxy-lyase (2-oxoglutarate-forming) (rxn00199_c0), EC 1.1.1.42
   H+ + Oxalosuccinate → CO2 + 2-Oxoglutarate  (cytosol)
   Genes: NC_010628_1_6765260_6763857

7. Isocitrate:NADP+ oxidoreductase (rxn15278_c0), EC 1.1.1.42
   NADP + D-threo-Isocitric acid ⇌ H+ + NADPH + Oxalosuccinate  (cytosol)
   Genes: NC_010628_1_6765260_6763857

8. Isocitrate:NADP+ oxidoreductase (rxn15279_c0), EC 1.1.1.42
   NADP + D-erythro-Isocitric acid ⇌ H+ + NADPH + Oxalosuccinate  (cytosol)
   Genes: NC_010628_1_6765260_6763857

9. isocitrate hydro-lyase (cis-aconitate-forming) (rxn01388_c0), EC 4.2.1.3, 4.2.1.4
   Isocitrate ⇌ H2O + cis-Aconitate  (cytosol)
   Genes: NC_010628_1_2352457_2355111

10. citrate hydro-lyase (cis-aconitate-forming) (rxn00974_c0), EC 4.2.1.3, 4.2.1.4
   Citrate ⇌ H2O + cis-Aconitate  (cytosol)
   Genes: NC_010628_1_2352457_2355111

11. isocitrate hydro-lyase (cis-aconitate-forming) (rxn15280_c0), EC 4.2.1.3, 4.2.1.4
   D-threo-Isocitric acid ⇌ H2O + cis-Aconitate  (cytosol)
   Genes: NC_010628_1_2352457_2355111

12. isocitrate hydro-lyase (cis-aconitate-forming) (rxn15281_c0), EC 4.2.1.3, 4.2.1.4
   D-erythro-Isocitric acid ⇌ H2O + cis-Aconitate  (cytosol)
   Genes: NC_010628_1_2352457_2355111

13. citrate hydroxymutase (rxn15171_c0), EC 4.2.1.3, 4.2.1.4
   Citrate ⇌ D-threo-Isocitric acid  (cytosol)
   Genes: NC_010628_1_2352457_2355111

14. Isocitrate:NADP+ oxidoreductase (decarboxylating) (rxn15022_c0), EC 1.1.1.42
   NADP + D-threo-Isocitric acid → CO2 + 2-Oxoglutarate + NADPH  (cytosol)
   Genes: NC_010628_1_6765260_6763857

15. citrate hydroxymutase (rxn15172_c0), EC 4.2.1.3, 4.2.1.4
   Citrate ⇌ D-erythro-Isocitric acid  (cytosol)
   Genes: NC_010628_1_2352457_2355111

16. Isocitrate:NADP+ oxidoreductase (decarboxylating) (rxn15023_c0), EC 1.1.1.42
   NADP + D-erythro-Isocitric acid → CO2 + 2-Oxoglutarate + NADPH  (cytosol)
   Genes: NC_010628_1_6765260_6763857

17. (S)-Malate:oxygen oxidoreductase (rxn00264_c0), EC 1.1.5.4, 1.1.3.3
   O2 + L-Malate → H2O2 + Oxaloacetate  (cytosol)

18. (S)-malate hydro-lyase (fumarate-forming) (rxn00799_c0), EC 4.2.1.2
   L-Malate ⇌ H2O + Fumarate  (cytosol)
   Genes: NC_010628_1_3176410_3177783

19. fumarate reductase (rxn08527_c0), EC 1.3.5.1
   Fumarate + Menaquinol 8 → Succinate + Menaquinone 8  (cytosol)
   Genes: NC_010628_1_3432224_3430503

20. fumarate reductase complex (i.e. FRD, involved in anaerobic respiration, repressed in aerobic respiration) (rxn09272_c0), EC 1.3.5.1
   Succinate + Ubiquinone-8 → Fumarate + Ubiquinol-8  (cytosol)
   Genes: NC_010628_1_3432224_3430503

21. fumarate reductase (rxn08528_c0), EC 1.3.5.1
   Fumarate + 2-Demethylmenaquinol 8 → Succinate + 2-Demethylmenaquinone 8  (cytosol)
   Genes: NC_010628_1_3432224_3430503

22. Succinic dehydrogenase (rxn09417_c0), EC 1.3.5.1
   Succinate + Ubiquinone-6 → Fumarate + Ubiquinol-6  (cytosol)
   Genes: NC_010628_1_3432224_3430503

23. succinate dehydrogenase (menaquinol 7:0 proton) (rxn13706_c0), EC 1.3.5.1
   Fumarate [cytosol] + mql7 [extracellular space] ⇌ Succinate [cytosol] + Menaquinone 7 [extracellular space]
   Genes: NC_010628_1_3432224_3430503

24. succinate dehydrogenase (methylmenaquinol 7: 0proton) (rxn13707_c0), EC 1.3.5.1
   Fumarate [cytosol] + methymenaquinol 7 [extracellular space] → Succinate [cytosol] + methylmenaquinone 7 [extracellular space]
   Genes: NC_010628_1_3432224_3430503

25. Malate dehydrogenase (menaquinone 8 as acceptor) (rxn08901_c0), EC 1.1.5.4, 1.1.3.3
   L-Malate + Menaquinone 8 → Oxaloacetate + Menaquinol 8  (cytosol)

26. FAD-dependent malate dehydrogenase (rxn08900_c0), EC 1.1.5.4, 1.1.3.3
   L-Malate + Ubiquinone-8 → Oxaloacetate + Ubiquinol-8  (cytosol)

27. MDH4 (rxn10985_c0), EC 1.1.5.4, 1.1.3.3
   L-Malate + Menaquinone6 → Oxaloacetate + Menaquinol6  (cytosol)

Genes: NC_010628_1_6765260_6763857, NC_010628_1_6741841_6744951, NC_010628_1_6942510_6941401, NC_010628_1_3176410_3177783, NC_010628_1_2352457_2355111, NC_010628_1_3432224_3430503